Pathway: Degradation of aromatic compounds - Mycobacterium tuberculosis RGTB327
KEGG pathway mtg01220
Organism: Mycobacterium tuberculosis RGTB327 (Prokaryotes > Bacteria > Actinomycetota > Mycobacterium)
The steps and any description are KEGG's general ones. This genome's genes are matched to them by orthology.
Class: Pathway map

Microorganisms are known to be capable of degrading diverse chemical substances including man-made chemicals in the environment that are mostly aromatic compounds. This diagram illustrates combination patterns of reaction modules for biodegradation of aromatic compounds, consisting of three main types of ring dihydroxylation modules, followed by meta- or ortho-cleavage modules, together with an optional preprocessing module for converting methyl group to carboxyl group on the aromatic ring.

## Reactions
  2-Hydroxy-2,4-pentadienoate => 4-Hydroxy-2-oxopentanoate. 2-Hydroxy-2,4-pentadienoate + H2O <=> 4-Hydroxy-2-oxopentanoate (R02601, EC 4.2.1.80). Catalysed by 2-keto-4-pentenoate hydratase: MRGA327_21845.
  4-Hydroxy-2-oxopentanoate => Pyruvate + Acetaldehyde. Acetaldehyde + Pyruvate <=> 4-Hydroxy-2-oxopentanoate (R00750, EC 4.1.3.39). Catalysed by 4-hydroxy 2-oxovalerate aldolase: MRGA327_21385, MRGA327_21835.
  Acetaldehyde => Acetyl-CoA. Acetaldehyde + CoA + NAD+ <=> Acetyl-CoA + NADH + H+ (R00228, EC 1.2.1.10). Catalysed by acetaldehyde dehydrogenase: MRGA327_21840.
  trans-Cinnamate => cis-3-(3-Carboxyethenyl)-3,5-cyclohexadiene-1,2-diol. trans-Cinnamate + Oxygen + NADH + H+ <=> cis-3-(3-Carboxyethenyl)-3,5-cyclohexadiene-1,2-diol + NAD+ (R06783, EC 1.14.12.19). Catalysed by 3-phenylpropionate/trans-cinnamate dioxygenase ferredoxin reductase component: MRGA327_11545.
  2-Carboxy-2,5-dihydro-5-oxofuran-2-acetate => 2-Oxo-2,3-dihydrofuran-5-acetate. 2-Carboxy-2,5-dihydro-5-oxofuran-2-acetate <=> 2-Oxo-2,3-dihydrofuran-5-acetate + CO2 (R03470, EC 4.1.1.44). Catalysed by 4-carboxymuconolactone decarboxylase: MRGA327_04795.
  3,4-Dihydroxy-9,10-secoandrosta-1,3,5(10)-triene-9,17-dione => 3-Hydroxy-5,9,17-trioxo-4,5:9,10-disecoandrosta-1(10),2-dien-4-oate. 3,4-Dihydroxy-9,10-secoandrosta-1,3,5(10)-triene-9,17-dione + Oxygen <=> 3-Hydroxy-5,9,17-trioxo-4,5:9,10-disecoandrosta-1(10),2-dien-4-oate (R04597, EC 1.13.11.25). Catalysed by 3,4-dihydroxy-9,10-secoandrosta-1,3,5(10)-triene-9,17-dione 4,5-dioxygenase: MRGA327_22030.
  3-Hydroxy-5,9,17-trioxo-4,5:9,10-disecoandrosta-1(10),2-dien-4-oate => 3-[(3aS,4S,7aS)-7a-Methyl-1,5-dioxo-octahydro-1H-inden-4-yl]propanoate. 3-Hydroxy-5,9,17-trioxo-4,5:9,10-disecoandrosta-1(10),2-dien-4-oate + H2O <=> 3-[(3aS,4S,7aS)-7a-Methyl-1,5-dioxo-octahydro-1H-inden-4-yl]propanoate + (2Z,4Z)-2-Hydroxyhexa-2,4-dienoate (R09883, EC 3.7.1.17). Catalysed by 4,5:9,10-diseco-3-hydroxy-5,9,17-trioxoandrosta-1(10),2-diene-4-oate hydrolase: MRGA327_22035.
  Phenylpropanoate => cis-3-(Carboxy-ethyl)-3,5-cyclo-hexadiene-1,2-diol. Phenylpropanoate + Oxygen + NADH + H+ <=> cis-3-(Carboxy-ethyl)-3,5-cyclo-hexadiene-1,2-diol + NAD+ (R06782, EC 1.14.12.19). Catalysed by 3-phenylpropionate/trans-cinnamate dioxygenase ferredoxin reductase component: MRGA327_11545.
  1-Hydroxymethylnaphthalene => 1-Naphthaldehyde. 1-Hydroxymethylnaphthalene + NAD+ <=> 1-Naphthaldehyde + NADH + H+ (R06917, EC 1.1.1.1). Catalysed by S-(hydroxymethyl)glutathione dehydrogenase / alcohol dehydrogenase: MRGA327_04740; alcohol dehydrogenase, propanol-preferring: MRGA327_11505.
  (2-Naphthyl)methanol => 2-Naphthaldehyde. (2-Naphthyl)methanol + NAD+ <=> 2-Naphthaldehyde + NADH + H+ (R06927, EC 1.1.1.1). Catalysed by S-(hydroxymethyl)glutathione dehydrogenase / alcohol dehydrogenase: MRGA327_04740; alcohol dehydrogenase, propanol-preferring: MRGA327_11505.
